palmitoleate biosynthesis I (from (5Z)-dodec-5-enoate) in Stanieria cyanosphaera
Subsystem of Stanieria-Cyanosphaera (paromita98/RECONSTRUCTION-OF-GENOME-SCALE-METABOLIC-MODEL), a genome-scale metabolic model of Stanieria cyanosphaera. It holds 63 reactions and 9 genes.

- H+ + NADH + (2E)-Dodecenoyl-[acp] -> NAD + Dodecanoyl-ACP in the cytosol. Dodecanoyl-[acyl-carrier protein]:malonyl-CoA C-acyltransferase(decarboxylating, oxoacyl- and enoyl-reducing) (EC 2.3.1.86), encoded by NC_019748_1_245773_247245 or NC_019748_1_2806645_2807409.
- H+ + Dodecanoyl-ACP + Malonyl-acyl-carrierprotein- -> CO2 + 3-oxotetradecanoyl-acp + ACP in the cytosol. dodecanoyl-[acyl-carrier-protein]:malonyl-[acyl-carrier-protein] C-acyltransferase (decarboxylating) (EC 2.3.1.179, 2.3.1.41), encoded by NC_019748_1_1023802_1025031 or NC_019748_1_1466437_1467402 or NC_019748_1_245773_247245.
- NADP + HMA <-> H+ + NADPH + 3-oxotetradecanoyl-acp in the cytosol. (3R)-3-Hydroxytetradecanoyl-[acyl-carrier-protein]:NADP+ oxidoreductase (EC 2.3.1.86), encoded by NC_019748_1_245773_247245 or NC_019748_1_2458423_2459154.
- H2O + Dodecanoyl-ACP -> H+ + ACP + ddca in the cytosol. Dodecanoyl-[acyl-carrier-protein] hydrolase (EC 3.1.2.21), encoded by NC_019748_1_3321211_3323508 or NC_019748_1_4736581_4734368 or NC_019765_1_283490_285493 or NC_019765_1_302594_305059.
- (R)-3-Hydroxybutanoyl-[acyl-carrier protein] -> H2O + But-2-enoyl-[acyl-carrier protein] in the cytosol. (3R)-3-Hydroxybutanoyl-[acyl-carrier-protein] hydro-lyase (EC 4.2.1.59, 4.2.1.58, 4.2.1.60, 4.2.1.61), no gene assigned.
- H+ + NADH + But-2-enoyl-[acyl-carrier protein] -> NAD + Butyryl-ACP in the cytosol. Butyryl-[acyl-carrier protein]:malonyl-CoA C-acyltransferase(decarboxylating, oxoacyl- and enoyl-reducing) (EC 2.3.1.86), encoded by NC_019748_1_245773_247245 or NC_019748_1_2806645_2807409.
- H+ + Butyryl-ACP + Malonyl-acyl-carrierprotein- -> CO2 + 3-Oxohexanoyl-[acp] + ACP in the cytosol. butyryl-[acyl-carrier protein]:malonyl-[acyl-carrier-protein] C-acyltransferase (decarboxylating) (EC 2.3.1.179, 2.3.1.41), encoded by NC_019748_1_1023802_1025031 or NC_019748_1_1466437_1467402 or NC_019748_1_245773_247245.
- NADP + D-3-Hydroxyhexanoyl-[acp] <-> H+ + NADPH + 3-Oxohexanoyl-[acp] in the cytosol. (3R)-3-Hydroxyhexanoyl-[acyl-carrier-protein]:NADP+ oxidoreductase (EC 2.3.1.86), encoded by NC_019748_1_245773_247245 or NC_019748_1_2458423_2459154.
- (R)-3-Hydroxyacyl-[acyl-carrier protein] <-> H2O + But-2-enoyl-[acyl-carrier protein] in the cytosol. 3-hydroxyacyl-[acyl-carrier-protein] dehydratase (n-C4:0) (EC 4.2.1.59, 4.2.1.58, 4.2.1.60, 4.2.1.61), no gene assigned.
- D-3-Hydroxyhexanoyl-[acp] <-> H2O + (2E)-Hexenoyl-[acp] in the cytosol. (3R)-3-Hydroxybutanoyl-[acyl-carrier-protein] hydro-lyase (EC 2.3.1.86), encoded by NC_019748_1_245773_247245.
- H+ + NADH + (2E)-Hexenoyl-[acp] -> NAD + Hexanoyl-ACP in the cytosol. Hexanoyl-[acyl-carrier protein]:malonyl-CoA C-acyltransferase(decarboxylating, oxoacyl- and enoyl-reducing) (EC 2.3.1.86), encoded by NC_019748_1_245773_247245 or NC_019748_1_2806645_2807409.
- H+ + Hexanoyl-ACP + Malonyl-acyl-carrierprotein- -> CO2 + 3-oxooctanoyl-acp + ACP in the cytosol. hexanoyl-[acyl-carrier protein]:malonyl-[acyl-carrier-protein] C-acyltransferase (decarboxylating) (EC 2.3.1.179, 2.3.1.41), encoded by NC_019748_1_1023802_1025031 or NC_019748_1_1466437_1467402 or NC_019748_1_245773_247245.
- NADP + (R)-3-Hydroxyoctanoyl-[acyl-carrier protein] <-> H+ + NADPH + 3-oxooctanoyl-acp in the cytosol. (3R)-3-Hydroxyoctanoyl-[acyl-carrier-protein]:NADP+ oxidoreductase (EC 2.3.1.86), encoded by NC_019748_1_245773_247245 or NC_019748_1_2458423_2459154.
- R-3-hydroxypalmitoyl-acyl-carrierprotein- <-> H2O + (2E)-Hexadecenoyl-[acp] in the cytosol. (3R)-3-Hydroxypalmitoyl-[acyl-carrier-protein] hydro-lyase (EC 2.3.1.86), encoded by NC_019748_1_245773_247245.
- H+ + NADH + (2E)-Hexadecenoyl-[acp] -> NAD + hexadecanoyl-acp in the cytosol. Hexadecanoyl-[acyl-carrier protein]:malonyl-CoA C-acyltransferase(decarboxylating, oxoacyl- and enoyl-reducing) (EC 2.3.1.86), encoded by NC_019748_1_245773_247245 or NC_019748_1_2806645_2807409.
- H+ + NADH + (2E)-Hexadecenoyl-[acp] -> NAD + Palmitoyl-ACP in the cytosol. trans hexadecenoyl-[acp] reductase (EC 1.3.1.9), encoded by NC_019748_1_2806645_2807409.
- H+ + Malonyl-acyl-carrierprotein- + Palmitoyl-ACP -> CO2 + ACP + 3-Oxooctadecanoyl-[acyl-carrier protein] in the cytosol. 3-oxoacyl-[acyl-carrier-protein] synthase (n-C18:0) (EC 2.3.1.179, 2.3.1.41), encoded by NC_019748_1_1023802_1025031.
- H+ + NADPH + 3-Oxooctadecanoyl-[acyl-carrier protein] <-> NADP + R-3-Hydroxyoctadecanoyl-acyl-carrierprotein- in the cytosol. 3-oxoacyl-[acyl-carrier-protein] reductase (n-C18:0) (EC 1.1.1.100), encoded by NC_019748_1_2458423_2459154.
- R-3-Hydroxyoctadecanoyl-acyl-carrierprotein- -> H2O + trans-octadec-2-enoyl-[acyl-carrier protein] in the cytosol. 3-hydroxyacyl-[acyl-carrier-protein] dehydratase (n-C18:0) (EC 4.2.1.59, 4.2.1.58, 4.2.1.60, 4.2.1.61), no gene assigned.
- (R)-3-Hydroxyoctanoyl-[acyl-carrier protein] -> H2O + (2E)-Octenoyl-[acp] in the cytosol. (3R)-3-Hydroxybutanoyl-[acyl-carrier-protein] hydro-lyase (EC 2.3.1.86), encoded by NC_019748_1_245773_247245.
- H+ + NADH + (2E)-Octenoyl-[acp] -> NAD + Octanoyl-ACP in the cytosol. Octanoyl-[acyl-carrier protein]:malonyl-CoA C-acyltransferase(decarboxylating, oxoacyl- and enoyl-reducing) (EC 2.3.1.86), encoded by NC_019748_1_245773_247245 or NC_019748_1_2806645_2807409.
- H+ + Octanoyl-ACP + Malonyl-acyl-carrierprotein- -> CO2 + 3-oxodecanoyl-acp + ACP in the cytosol. Octanoyl-[acyl-carrier protein]:malonyl-[acyl-carrier-protein] C-acyltransferase (decarboxylating) (EC 2.3.1.179, 2.3.1.41), encoded by NC_019748_1_1023802_1025031 or NC_019748_1_1466437_1467402 or NC_019748_1_245773_247245.
- H+ + NADPH + 3-oxodecanoyl-acp -> NADP + (R)-3-Hydroxydecanoyl-[acyl-carrier protein] in the cytosol. (3R)-3-Hydroxydecanoyl-[acyl-carrier-protein]:NADP+ oxidoreductase (EC 2.3.1.86), encoded by NC_019748_1_245773_247245 or NC_019748_1_2458423_2459154.
- (R)-3-Hydroxydecanoyl-[acyl-carrier protein] <-> H2O + (2E)-Decenoyl-[acp] in the cytosol. (3R)-3-Hydroxybutanoyl-[acyl-carrier-protein] hydro-lyase (EC 2.3.1.86), encoded by NC_019748_1_245773_247245.
- H+ + NADH + (2E)-Decenoyl-[acp] -> NAD + Decanoyl-ACP in the cytosol. Decanoyl-[acyl-carrier protein]:malonyl-CoA C-acyltransferase(decarboxylating, oxoacyl- and enoyl-reducing) (EC 2.3.1.86), encoded by NC_019748_1_245773_247245 or NC_019748_1_2806645_2807409.
- H+ + Decanoyl-ACP + Malonyl-acyl-carrierprotein- -> CO2 + 3-oxododecanoyl-acp + ACP in the cytosol. Decanoyl-[acyl-carrier protein]:malonyl-[acyl-carrier-protein] C-acyltransferase (decarboxylating) (EC 2.3.1.179, 2.3.1.41), encoded by NC_019748_1_1023802_1025031 or NC_019748_1_1466437_1467402 or NC_019748_1_245773_247245.
- NADP + D-3-Hydroxydodecanoyl-[acp] <-> H+ + NADPH + 3-oxododecanoyl-acp in the cytosol. (3R)-3-Hydroxydodecanoyl-[acyl-carrier-protein]:NADP+ oxidoreductase (EC 2.3.1.86), encoded by NC_019748_1_245773_247245 or NC_019748_1_2458423_2459154.
- H2O + Decanoyl-ACP -> H+ + ACP + Decanoate in the cytosol. fatty-acyl-ACP hydrolase (EC 3.1.2.14), no gene assigned.
- H2O + Octanoyl-ACP -> H+ + ACP + octanoate in the cytosol. fatty-acyl-ACP hydrolase (EC 3.1.2.14), no gene assigned.
- HMA <-> H2O + (2E)-Tetradecenoyl-[acp] in the cytosol. (3R)-3-Hydroxypalmitoyl-[acyl-carrier-protein] hydro-lyase (EC 2.3.1.86), encoded by NC_019748_1_245773_247245.
- H+ + NADH + (2E)-Tetradecenoyl-[acp] -> NAD + Myristoyl-ACP in the cytosol. Tetradecanoyl-[acyl-carrier protein]:malonyl-CoA C-acyltransferase(decarboxylating, oxoacyl- and enoyl-reducing) (EC 2.3.1.86), encoded by NC_019748_1_245773_247245 or NC_019748_1_2806645_2807409.
- H+ + Myristoyl-ACP + Malonyl-acyl-carrierprotein- -> CO2 + 3-oxohexadecanoyl-acp + ACP in the cytosol. Tetradecanoyl-[acyl-carrier protein]:malonyl-[acyl-carrier-protein] C-acyltransferase (decarboxylating) (EC 2.3.1.179, 2.3.1.41), encoded by NC_019748_1_1023802_1025031 or NC_019748_1_1466437_1467402 or NC_019748_1_245773_247245.
- NADP + R-3-hydroxypalmitoyl-acyl-carrierprotein- <-> H+ + NADPH + 3-oxohexadecanoyl-acp in the cytosol. (3R)-3-Hydroxypalmitoyl-[acyl-carrier-protein]:NADP+ oxidoreductase (EC 2.3.1.86), encoded by NC_019748_1_245773_247245 or NC_019748_1_2458423_2459154.
- H2O + Myristoyl-ACP -> H+ + ACP + Myristic acid in the cytosol. fatty-acyl-ACP hydrolase (EC 3.1.2.14), no gene assigned.
- NADP + (R)-3-Hydroxybutanoyl-[acyl-carrier protein] <-> H+ + NADPH + Acetoacetyl-ACP in the cytosol. (3R)-3-Hydroxybutanoyl-[acyl-carrier protein]:NADP+ oxidoreductase (EC 2.3.1.86), encoded by NC_019748_1_245773_247245 or NC_019748_1_2458423_2459154.
- H+ + NADH + trans-2,3-Dehydroacyl-[acyl-carrier protein] -> NAD + Acyl-[acyl-carrier protein] in the cytosol. acyl-[acyl-carrier-protein]:NAD+ oxidoreductase (EC 1.3.1.9), encoded by NC_019748_1_2806645_2807409.
- R-3-hydroxypalmitoyl-acyl-carrierprotein- <-> H2O + 2-Hexadecenoyl-[acyl-carrier protein] in the cytosol. (3R)-3-Hydroxypalmitoyl-[acyl-carrier protein] hydro-lyase (EC 4.2.1.59, 4.2.1.58, 4.2.1.60, 4.2.1.61), no gene assigned.
- H+ + NADH + (2E)-Octadecenoyl-[acp] -> NAD + Stearoyl-[acyl-carrier protein] in the cytosol. rxn07579 (EC 1.3.1.9), encoded by NC_019748_1_2806645_2807409.
- H2O + Stearoyl-[acyl-carrier protein] -> H+ + ACP + ocdca in the cytosol. RXN-9548 (EC 3.1.2.14), no gene assigned.
- H+ + Malonyl-acyl-carrierprotein- + cis-dec-3-enoyl-[acyl-carrier protein] -> CO2 + ACP + 3-oxo-cis-dodec-5-enoyl-[acyl-carrier protein] in the cytosol. 3-oxoacyl-[acyl-carrier-protein] synthase (n-C12:1) (EC 2.3.1.179, 2.3.1.41), encoded by NC_019748_1_1023802_1025031.
- H+ + NADPH + 3-oxo-cis-dodec-5-enoyl-[acyl-carrier protein] <-> NADP + (R)-3-hydroxy-cis-dodec-5-enoyl-[acyl-carrier protein] in the cytosol. 3-oxoacyl-[acyl-carrier-protein] reductase (n-C12:1) (EC 1.1.1.100), encoded by NC_019748_1_2458423_2459154.
- (R)-3-hydroxy-cis-dodec-5-enoyl-[acyl-carrier protein] -> H2O + trans-3-cis-5-dodecenoyl-[acyl-carrier protein] in the cytosol. 3-hydroxyacyl-[acyl-carrier-protein] dehydratase (n-C12:1) (EC 4.2.1.59, 4.2.1.58, 4.2.1.60, 4.2.1.61), no gene assigned.
- H+ + NADH + trans-3-cis-5-dodecenoyl-[acyl-carrier protein] <-> NAD + cis-dodec-5-enoyl-[acyl-carrier protein] in the cytosol. enoyl-[acyl-carrier-protein] reductase (NADH) (n-C12:1) (EC 1.3.1.9), encoded by NC_019748_1_2806645_2807409.
- H+ + Malonyl-acyl-carrierprotein- + cis-dodec-5-enoyl-[acyl-carrier protein] -> CO2 + ACP + 3-oxo-cis-myristol-7-eoyl-[acyl-carrier protein] in the cytosol. 3-oxoacyl-[acyl-carrier-protein] synthase (n-C14:1) (EC 2.3.1.179, 2.3.1.41), encoded by NC_019748_1_1023802_1025031.
- H+ + NADPH + 3-oxo-cis-myristol-7-eoyl-[acyl-carrier protein] <-> NADP + (R)-3-hydroxy-cis-myristol-7-eoyl-[acyl-carrier protein] in the cytosol. 3-oxoacyl-[acyl-carrier-protein] reductase (n-C14:1) (EC 1.1.1.100), encoded by NC_019748_1_2458423_2459154.
- (R)-3-hydroxy-cis-myristol-7-eoyl-[acyl-carrier protein] -> H2O + trans-3-cis-7-myristoleoyl-[acyl-carrier protein] in the cytosol. 3-hydroxyacyl-[acyl-carrier-protein] dehydratase (n-C14:1) (EC 4.2.1.59, 4.2.1.58, 4.2.1.60, 4.2.1.61), no gene assigned.
- H+ + NADH + trans-3-cis-7-myristoleoyl-[acyl-carrier protein] <-> NAD + Tetradecenoyl-ACP in the cytosol. enoyl-[acyl-carrier-protein] reductase (NADH) (n-C14:1) (EC 1.3.1.9), encoded by NC_019748_1_2806645_2807409.
- H+ + Malonyl-acyl-carrierprotein- + Tetradecenoyl-ACP -> CO2 + ACP + 3-oxo-cis-palm-9-eoyl-[acyl-carrier protein] in the cytosol. 3-oxoacyl-[acyl-carrier-protein] synthase (n-C16:1) (EC 2.3.1.179, 2.3.1.41), encoded by NC_019748_1_1023802_1025031.
- H+ + NADPH + 3-oxo-cis-palm-9-eoyl-[acyl-carrier protein] <-> NADP + (R)-3-hydroxy-cis-palm-9-eoyl-[acyl-carrier protein] in the cytosol. 3-oxoacyl-[acyl-carrier-protein] reductase (n-C16:1) (EC 1.1.1.100), encoded by NC_019748_1_2458423_2459154.
- (R)-3-hydroxy-cis-palm-9-eoyl-[acyl-carrier protein] -> H2O + trans-3-cis-9-palmitoleoyl-[acyl-carrier protein] in the cytosol. 3-hydroxyacyl-[acyl-carrier-protein] dehydratase (n-C16:1) (EC 4.2.1.59, 4.2.1.58, 4.2.1.60, 4.2.1.61), no gene assigned.
- H+ + NADH + trans-3-cis-9-palmitoleoyl-[acyl-carrier protein] <-> NAD + Hexadecenoyl-ACP in the cytosol. enoyl-[acyl-carrier-protein] reductase (NADH) (n-C16:1) (EC 1.3.1.9), encoded by NC_019748_1_2806645_2807409.
- H+ + Malonyl-acyl-carrierprotein- + Hexadecenoyl-ACP -> CO2 + ACP + 3-oxo-cis-vacc-11-enoyl-[acyl-carrier protein] in the cytosol. 3-oxoacyl-[acyl-carrier-protein] synthase (n-C18:1) (EC 2.3.1.179, 2.3.1.41), encoded by NC_019748_1_1023802_1025031.
- H+ + NADPH + 3-oxo-cis-vacc-11-enoyl-[acyl-carrier protein] <-> NADP + (R)-3-hydroxy-cis-vacc-11-enoyl-[acyl-carrier protein] in the cytosol. 3-oxoacyl-[acyl-carrier-protein] reductase (n-C18:1) (EC 1.1.1.100), encoded by NC_019748_1_2458423_2459154.
- (R)-3-hydroxy-cis-vacc-11-enoyl-[acyl-carrier protein] -> H2O + trans-3-cis-11-vacceoyl-[acyl-carrier protein] in the cytosol. 3-hydroxyacyl-[acyl-carrier-protein] dehydratase (n-C18:1) (EC 4.2.1.59, 4.2.1.58, 4.2.1.60, 4.2.1.61), no gene assigned.
- H+ + NADH + trans-3-cis-11-vacceoyl-[acyl-carrier protein] <-> NAD + Octadecenoyl-ACP in the cytosol. enoyl-[acyl-carrier-protein] reductase (NADH) (n-C18:1) (EC 1.3.1.9), encoded by NC_019748_1_2806645_2807409.
- H2O + Octadecanoyl-ACP -> H+ + ACP + ocdca in the cytosol. fatty-acyl-ACP hydrolase (EC 3.1.2.14), no gene assigned.
- 12 H+ + 8 NADPH + 4 Malonyl-acyl-carrierprotein- + Iso-C6:0 ACP -> 4 H2O + 4 CO2 + 8 NADP + 4 ACP + Iso-C14:0 ACP in the cytosol. b-ketoacyl synthetase (Iso-C14:0) (EC 2.3.1.179, 2.3.1.41), encoded by NC_019748_1_1023802_1025031.
- 12 H+ + 8 NADPH + 4 Malonyl-acyl-carrierprotein- + Iso-C7:0 ACP -> 4 H2O + 4 CO2 + 8 NADP + 4 ACP + iso-C15:0 ACP in the cytosol. b-ketoacyl synthetase (Iso-C15:0) (EC 2.3.1.179, 2.3.1.41), encoded by NC_019748_1_1023802_1025031.
- 15 H+ + 10 NADPH + 5 Malonyl-acyl-carrierprotein- + Fatty Acid (n-C5:0 ACP) -> 5 H2O + 5 CO2 + 10 NADP + 5 ACP + pentadecanoyl-ACP (n-C15:0ACP) in the cytosol. b-ketoacyl synthetase (C15:0) (EC 2.3.1.179, 2.3.1.41), encoded by NC_019748_1_1023802_1025031.
- 15 H+ + 10 NADPH + 5 Malonyl-acyl-carrierprotein- + Iso-C6:0 ACP -> 5 H2O + 5 CO2 + 10 NADP + 5 ACP + Iso-C16:0 ACP in the cytosol. b-ketoacyl synthetase (Iso-C16:0) (EC 2.3.1.179, 2.3.1.41), encoded by NC_019748_1_1023802_1025031.
- 18 H+ + 12 NADPH + 6 Malonyl-acyl-carrierprotein- + Fatty Acid (n-C5:0 ACP) -> 6 H2O + 6 CO2 + 12 NADP + 6 ACP + heptadecanoyl-ACP (n-C17:0ACP) in the cytosol. b-ketoacyl synthetase (C17:0) (EC 2.3.1.179, 2.3.1.41), encoded by NC_019748_1_1023802_1025031.
- H+ + Malonyl-acyl-carrierprotein- -> CO2 + Acetyl-ACP in the cytosol. MALONYL-ACPDECARBOX-RXN (EC 2.3.1.179, 2.3.1.41), encoded by NC_019748_1_1023802_1025031.
- H+ + Malonyl-acyl-carrierprotein- + Acetyl-ACP -> CO2 + Acetoacetyl-ACP + ACP in the cytosol. Acyl-[acyl-carrier-protein]:malonyl-[acyl-carrier-protein] C-acyltransferase (decarboxylating) (EC 2.3.1.179, 2.3.1.41), encoded by NC_019748_1_1023802_1025031 or NC_019748_1_1466437_1467402 or NC_019748_1_245773_247245.